# De Novo Triacylglycerol Biosynthesis TG(22:1(13Z)/18:2(9Z,12Z)/22:1(13Z)) (SMP0023609, PW024484)

Organism: Homo sapiens
Category: Metabolic

## Description
A triglyceride (TG, triacylglycerol, TAG, or triacylglyceride) is an ester derived from glycerol and three fatty acids. Triglycerides are the main constituents of body fat in humans and other animals, as well as vegetable fat. They are also present in the blood to enable the bidirectional transference of adipose fat and blood glucose from the liver, and are a major component of human skin oils. (Wikipedia) De novo biosynthesis of triglycerides is also known as the phosphatidic acid pathway, and it is mainly associated with the liver and adipose tissue. All membrane-localized enzymes are coloured dark green in the image. First, dihydroxyacetone phosphate (or glycerone phosphate) from glycolysis is used by the cytosolic enzyme glycerol-3-phosphate dehydrogenase [NAD(+)] to synthesize sn-glycerol 3-phosphate. Second, the mitochondrial outer membrane enzyme glycerol-3-phosphate acyltransferase esterifies an acyl-group to the sn-1 position of sn-glycerol 3-phosphate to form 1-acyl-sn-glycerol 3-phosphate (lysophosphatidic acid or LPA). The next three steps are localized to the endoplasmic reticulum membrane. The enzyme 1-acyl-sn-glycerol-3-phosphate acyltransferase converts LPA into phosphatidic acid (1,2-diacyl-sn-glycerol 3-phosphate) by esterifying an acyl-group to the sn-2 position of the glycerol backbone. Next, magnesium-dependent phosphatidate phosphatase catalyzes the conversion of phosphatidic acid into diacylglycerol. Last, the enzyme diacylglycerol O-acyltransferase synthesizes triacylglycerol from diacylglycerol and a fatty acyl-CoA.

## Steps
1. NADH + Dihydroxyacetone phosphate + Hydrogen Ion => NAD + Glycerol 3-phosphate; catalyst: Glycerol-3-phosphate dehydrogenase [NAD(+)], cytoplasmic (GPD1)
2. Glycerol 3-phosphate + Erucoyl-CoA => Coenzyme A + LPA(22:1(13Z)/0:0); catalyst: Glycerol-3-phosphate acyltransferase 1, mitochondrial (GPAM)
3. Linoleoyl-CoA + LPA(22:1(13Z)/0:0) => Coenzyme A + PA(22:1(13Z)/18:2(9Z,12Z)); catalyst: 1-acyl-sn-glycerol-3-phosphate acyltransferase alpha (AGPAT1)
4. Water + PA(22:1(13Z)/18:2(9Z,12Z)) => DG(22:1(13Z)/18:2(9Z,12Z)/0:0) + Phosphate; catalyst: Phosphatidate phosphatase LPIN1 (LPIN1)
5. DG(22:1(13Z)/18:2(9Z,12Z)/0:0) + Erucoyl-CoA => Coenzyme A + TG(22:1(13Z)/18:2(9Z,12Z)/22:1(13Z)); catalyst: Diacylglycerol O-acyltransferase 1 (DGAT1)

## Linked pathways
Glycolysis via Dihydroxyacetone phosphate

## Proteins
Glycerol-3-phosphate acyltransferase 1, mitochondrial (GPAM, Q9HCL2); Glycerol-3-phosphate dehydrogenase [NAD(+)], cytoplasmic (GPD1, P21695); 1-acyl-sn-glycerol-3-phosphate acyltransferase alpha (AGPAT1, Q99943); Diacylglycerol O-acyltransferase 1 (DGAT1, O75907); Phosphatidate phosphatase LPIN1 (LPIN1, Q14693)

## Metabolites
Coenzyme A; DG(22:1(13Z)/18:2(9Z,12Z)/0:0); Dihydroxyacetone phosphate; Erucoyl-CoA; Glycerol 3-phosphate; Hydrogen Ion; LPA(22:1(13Z)/0:0); Linoleoyl-CoA; NAD; NADH; PA(22:1(13Z)/18:2(9Z,12Z)); Phosphate; TG(22:1(13Z)/18:2(9Z,12Z)/22:1(13Z)); Water

## References
PMID 18238778, PMID 21873652, PMID 16214399, PMID 8944226, PMID 24549054, PMID 7772607, PMID 14702039, PMID 17974005